One subsystem of Lactobacillus casei strain P1 (Tjmoutinho/Lactobacillus), a genome-scale metabolic model of Lacticaseibacillus casei: 4 reactions and 3 genes.
The model file names no subsystems; reactions are grouped by the subsystem or pathway that their identifiers have in BiGG, VMH, KEGG or MetaCyc, so a group may be only a fragment of its pathway.

- H2O + LacCer <=> Galactose + Glucocerebroside in the cytosol. beta-D-Galactosyl-1,4-beta-D-glucosylceramide galactohydrolase (EC 3.2.1.23), encoded by 1582__SBML_DOTiSBML_DOT__peg_._1736.
- H2O + LacCer <=> beta D-Galactose + Glucocerebroside in the cytosol. beta-D-Galactosyl-1,4-beta-D-glucosylceramide galactohydrolase (EC 3.2.1.23), encoded by 1582__SBML_DOTiSBML_DOT__peg_._1736.
- H2O + Sphingomyelin <=> H+ + Ceramide + Phosphocholine in the cytosol. Sphingomyelin cholinephosphohydrolase (EC 3.1.4.12), encoded by 1582__SBML_DOTiSBML_DOT__peg_._308.
- Neu5Ac + Cerebroside <=> H2O + GM4 in the cytosol. Acylneuraminyl hydrolase (EC 3.2.1.18), encoded by 1582__SBML_DOTiSBML_DOT__peg_._1212.

Genes: 1582__SBML_DOTiSBML_DOT__peg_._1736, 1582__SBML_DOTiSBML_DOT__peg_._308, 1582__SBML_DOTiSBML_DOT__peg_._1212

Subsystem: Sphingolipid metabolism